KBase model GCF_000015045.1: Lipopolysaccharide biosynthesis
Organism: Pelobacter propionicus DSM 2379
18 reactions and 11 genes.
The model file names no subsystems; reactions are grouped by the subsystem or pathway that their identifiers have in BiGG, VMH, KEGG or MetaCyc, so a group may be only a fragment of its pathway.

1. phosphoenolpyruvate:D-arabinose-5-phosphate C-(1-carboxyvinyl)transferase (phosphate-hydrolysing, 2-carboxy-2-oxoethyl-forming) (rxn02331_c0), EC 2.5.1.55, 4.1.2.16
   H2O + Phosphoenolpyruvate + D-Arabinose5-phosphate => Phosphate + 3-Deoxy-D-manno-octulosonate8-phosphate  (cytosol)
   Genes: PPRO_RS08045

2. 3-Deoxy-D-manno-octulosonate-8-phosphate 8-phosphohydrolase (rxn02404_c0), EC 3.1.3.45
   H2O + 3-Deoxy-D-manno-octulosonate8-phosphate => Phosphate + KDO  (cytosol)
   Genes: PPRO_RS04740

3. CTP:3-deoxy-D-manno-octulosonate cytidylyltransferase (rxn02405_c0), EC 2.7.7.38
   CTP + KDO => PPi + H+ + CMP-KDO  (cytosol)
   Genes: PPRO_RS08035

4. CMP-3-deoxy-D-manno-oct-2-ulosonate:(KDO)-lipid IVA 3-deoxy-D-manno-oct-2-ulosonate transferase (rxn03439_c0), EC 2.4.99.13
   CMP-KDO + KDO-lipid IV(A) => CMP + H+ + kdo2-lipid iva  (cytosol)

5. Endotoxin Synthesis (lauroyl transferase) (rxn06865_c0), EC 2.3.1.-, 2.3.1.241
   kdo2-lipid iva + Dodecanoyl-ACP => Lauroyl-KDO2-lipid IV(A) + ACP  (cytosol)
   Genes: PPRO_RS15020

6. Endotoxin Synthesis (myristoyl transferase) (rxn06848_c0), EC 2.3.1.-
   Lauroyl-KDO2-lipid IV(A) + Myristoyl-ACP => kdo2-lipid a + ACP  (cytosol)

7. CMP-3-deoxy-D-manno-oct-2-ulosonate:lipid IVA 3-deoxy-D-manno-oct-2-ulosonate transferase (rxn03182_c0), EC 2.4.99.12
   CMP-KDO + Lipid IV(A) => CMP + H+ + KDO-lipid IV(A)  (cytosol)

8. (R)-3-Hydroxytetradecanoly-[acyl-carrier-protein]:UDP-N-acetyl-glucosamine 3-O-(3-hydroxytetradecanoyl)transferase (rxn06729_c0), EC 2.3.1.129
   UDP-N-acetylglucosamine + H+ + HMA => UDP-3-O-(beta-hydroxymyristoyl)-N-acetylglucosamine + ACP  (cytosol)
   Genes: PPRO_RS14995

9. UDP-3-O-[(3R)-3-hydroxymyristoyl]-N-acetylglucosamine amidohydrolase (rxn03146_c0), EC 3.5.1.108
   H2O + UDP-3-O-(beta-hydroxymyristoyl)-N-acetylglucosamine <=> Acetate + UDP-3-O-(beta-hydroxymyristoyl)-D-glucosamine  (cytosol)
   Genes: PPRO_RS03660

10. (3R)-3-hydroxymyristoyl-[acyl-carrier protein]:UDP-3-O-[(3R)-3-hydroxymyristoyl]-alpha-D-glucosamine N-acetyltransferase (rxn06723_c0), EC 2.3.1.191
   UDP-3-O-(beta-hydroxymyristoyl)-D-glucosamine + HMA => UDP-2,3-bis(3-hydroxytetradecanoyl)glucosamine + ACP  (cytosol)
   Genes: PPRO_RS14985

11. UDP-2,3-bis(3-hydroxytetradecanoyl)glucosamine:2,3-bis-(3-hydroxytetradecanoyl)-alpha-D-glucosaminyl-1-phosphate 2,3-bis(3-hydroxytetradecanoyl)-glucosaminyltransferase (rxn03159_c0), EC 2.4.1.182
   UDP-2,3-bis(3-hydroxytetradecanoyl)glucosamine + Lipid X <=> UDP + Lipid A disaccharide  (cytosol)
   Genes: PPRO_RS15010

12. ATP:2,3,2',3'-tetrakis(3-hydroxytetradecanoyl)-D-glucosaminyl-beta-D-1,6-glucosaminyl-alpha-phosphate 4-O'-phosphotransferase (rxn03181_c0), EC 2.7.1.130
   ATP + Lipid A disaccharide <=> ADP + H+ + Lipid IV(A)  (cytosol)
   Genes: PPRO_RS15030

13. UDP-2,3-bis[(3R)-3-hydroxymyristoyl]-alpha-D-glucosamine 2,3-bis[(3R)-3-hydroxymyristoyl]-beta-D-glucosaminyl 1-phosphate phosphohydrolase (rxn03130_c0), EC 3.6.1.54
   H2O + UDP-2,3-bis(3-hydroxytetradecanoyl)glucosamine => 2 H+ + UMP + Lipid X  (cytosol)
   Genes: PPRO_RS14365

14. D-glycero-beta-D-manno-heptose-7-phosphate aldose-ketose-isomerase (rxn03917_c0), EC 5.3.1.28
   Sedoheptulose7-phosphate => D-Glycero-D-manno-heptose7-phosphate  (cytosol)

15. ATP:D-glycero-beta-D-manno-heptose 7-phosphate 1-phosphotransferase (rxn03918_c0), EC 2.7.1.167
   ATP + D-Glycero-D-manno-heptose7-phosphate => ADP + H+ + D-Glycero-D-manno-heptose1-7-bisphosphate  (cytosol)

16. D-glycero-beta-D-manno-heptose 1,7-bisphosphate 7-phosphohydrolase (rxn03919_c0), EC 3.1.3.82
   H2O + D-Glycero-D-manno-heptose1-7-bisphosphate => Phosphate + D-Glycero-D-manno-heptose1-phosphate  (cytosol)
   Genes: PPRO_RS12590

17. ATP:D-glycero-beta-D-manno-heptose 1-phosphate adenylyltransferase (rxn03916_c0), EC 2.7.7.70
   ATP + D-Glycero-D-manno-heptose1-phosphate => PPi + ADP-D-glycero-D-manno-heptose  (cytosol)

18. ADP-D-glycero-D-manno-heptose 6-epimerase (rxn03511_c0), EC 5.1.3.20
   ADP-D-glycero-D-manno-heptose => ADP-L-glycero-D-manno-heptose  (cytosol)

Genes: PPRO_RS15030, PPRO_RS08045, PPRO_RS04740, PPRO_RS12590, PPRO_RS15010, PPRO_RS14985, PPRO_RS03660, PPRO_RS08035, PPRO_RS15020, PPRO_RS14995, PPRO_RS14365